Cardiolipin Biosynthesis CL(a-13:0/i-24:0/i-20:0/i-22:0) (SMP0049067, PW049975)

Organism: Homo sapiens
Category: Disease

Steps:
1. NADH + Dihydroxyacetone phosphate + Hydrogen Ion => NAD + Glycerol 3-phosphate; catalyst: Glycerol-3-phosphate dehydrogenase [NAD(+)], cytoplasmic (GPD1)
2. Anteisotridecanoyl-CoA + Glycerol 3-phosphate => Coenzyme A + LPA(a-13:0/0:0); catalyst: Glycerol-3-phosphate acyltransferase 1, mitochondrial (GPAM)
3. Isotetracosanoyl-CoA + LPA(a-13:0/0:0) => Coenzyme A + PA(a-13:0/i-24:0); catalyst: 1-acyl-sn-glycerol-3-phosphate acyltransferase epsilon (AGPAT5)
4. PA(a-13:0/i-24:0) + Cytidine triphosphate => CDP-DG(a-13:0/i-24:0) + Pyrophosphate; catalyst: Phosphatidate cytidylyltransferase 2 (CDS2); EC 2.7.7.41
5. CDP-DG(a-13:0/i-24:0) + Glycerol 3-phosphate => Cytidine monophosphate + PGP(a-13:0/i-24:0); catalyst: CDP-diacylglycerol--glycerol-3-phosphate 3-phosphatidyltransferase, mitochondrial (PGS1); EC 2.7.8.5
6. Water + PGP(a-13:0/i-24:0) => PG(a-13:0/i-24:0) + Phosphate; catalyst: Phosphatidylglycerophosphatase and protein-tyrosine phosphatase 1 (PTPMT1)
7. CDP-DG(i-20:0/i-22:0) + PG(a-13:0/i-24:0) => Cytidine monophosphate + CL(a-13:0/i-24:0/i-20:0/i-22:0); catalyst: Cardiolipin synthase (CRLS1)

Linked pathways:
Glycolysis via Dihydroxyacetone phosphate

Proteins:
Phosphatidate cytidylyltransferase 2 (CDS2, O95674); Cardiolipin synthase (CRLS1, Q9UJA2); CDP-diacylglycerol--glycerol-3-phosphate 3-phosphatidyltransferase, mitochondrial (PGS1, Q32NB8); Glycerol-3-phosphate acyltransferase 1, mitochondrial (GPAM, Q9HCL2); Glycerol-3-phosphate dehydrogenase [NAD(+)], cytoplasmic (GPD1, P21695); Phosphatidylglycerophosphatase and protein-tyrosine phosphatase 1 (PTPMT1, Q8WUK0); 1-acyl-sn-glycerol-3-phosphate acyltransferase epsilon (AGPAT5, Q9NUQ2)

Metabolites:
Anteisotridecanoyl-CoA; CDP-DG(a-13:0/i-24:0); CDP-DG(i-20:0/i-22:0); CL(a-13:0/i-24:0/i-20:0/i-22:0); Coenzyme A; Cytidine monophosphate; Cytidine triphosphate; Dihydroxyacetone phosphate; Glycerol 3-phosphate; Hydrogen Ion; Isotetracosanoyl-CoA; LPA(a-13:0/0:0); NAD; NADH; PA(a-13:0/i-24:0); PG(a-13:0/i-24:0); PGP(a-13:0/i-24:0); Phosphate; Pyrophosphate; Water

Description:
Cardiolipin (CL) is an important component of the inner mitochondrial membrane where it constitutes about 20% of the total lipid composition. It is essential for the optimal function of numerous enzymes that are involved in mitochondrial energy metabolism. (Wikipedia) Cardiolipin biosynthesis occurs mainly in the mitochondria, but there also exists an alternative synthesis route for CDP-diacylglycerol that takes place in the endoplasmic reticulum. This second route may supplement this pathway. All membrane-localized enzymes are coloured dark green in the image. First, dihydroxyacetone phosphate (or glycerone phosphate) from glycolysis is used by the cytosolic enzyme glycerol-3-phosphate dehydrogenase [NAD(+)] to synthesize sn-glycerol 3-phosphate. Second, the mitochondrial outer membrane enzyme glycerol-3-phosphate acyltransferase esterifies an acyl-group to the sn-1 position of sn-glycerol 3-phosphate to form 1-acyl-sn-glycerol 3-phosphate (lysophosphatidic acid or LPA). Third, the enzyme 1-acyl-sn-glycerol-3-phosphate acyltransferase converts LPA into phosphatidic acid (PA or 1,2-diacyl-sn-glycerol 3-phosphate) by esterifying an acyl-group to the sn-2 position of the glycerol backbone. PA is then transferred to the inner mitochondrial membrane to continue cardiolipin synthesis. Fourth, magnesium-dependent phosphatidate cytidylyltransferase catalyzes the conversion of PA into CDP-diacylglycerol. Fifth, CDP-diacylglycerol--glycerol-3-phosphate 3-phosphatidyltransferase synthesizes phosphatidylglycerophosphate (PGP). Sixth, phosphatidylglycerophosphatase and protein-tyrosine phosphatase dephosphorylates PGP to form phosphatidylglycerol (PG). Last, cardiolipin synthase catalyzes the synthesis of cardiolipin by transferring a phosphatidyl group from a second CDP-diacylglycerol to PG. It requires a divalent metal cation cofactor. Newly synthesized cardiolipins undergo remodeling, a process carried out by the enzyme tafazzin. A mutated tafazzin gene disrupts this post-synthetic remodeling and causes Barth syndrome (BTHS), an X-linked human disease (PMID: 16973164). BTHS patients seem to lack acyl specificity and consequently, many potential cardiolipin species can exist (PMID: 16226238).

References:
PMID 16678169, PMID 21173190, PMID 22409430, PMID 18238778, PMID 16460752, PMID 24549054, PMID 7772607, PMID 14702039, PMID 17974005